Metabolic pathways - Pelagibacterium flavum (part 2 of 7)
KEGG pathway pem01100
Organism: Pelagibacterium flavum (Prokaryotes > Bacteria > Alphaproteobacteria > Pelagibacterium)
Genes are placed on KEGG's reference pathway by orthology. The organism may not use every step.

UDP-MurNAc biosynthesis, Fru-6P => UDP-MurNAc (module M00995, complete in this genome)
4. N-Acetyl-alpha-D-glucosamine 1-phosphate <=> UDP-N-acetyl-alpha-D-glucosamine. UTP + N-Acetyl-alpha-D-glucosamine 1-phosphate <=> Diphosphate + UDP-N-acetyl-alpha-D-glucosamine (R00416, EC 2.7.7.23). Catalysed by bifunctional UDP-N-acetylglucosamine pyrophosphorylase / glucosamine-1-phosphate N-acetyltransferase: glmU.
5. UDP-N-acetyl-alpha-D-glucosamine <=> UDP-N-acetyl-3-(1-carboxyvinyl)-D-glucosamine. Phosphoenolpyruvate + UDP-N-acetyl-alpha-D-glucosamine <=> UDP-N-acetyl-3-(1-carboxyvinyl)-D-glucosamine + Orthophosphate (R00660, EC 2.5.1.7). Catalysed by UDP-N-acetylglucosamine 1-carboxyvinyltransferase: murA (OF122_16360).
6. UDP-N-acetyl-3-(1-carboxyvinyl)-D-glucosamine <=> UDP-N-acetylmuramate. UDP-N-acetylmuramate + NAD+ <=> UDP-N-acetyl-3-(1-carboxyvinyl)-D-glucosamine + NADH + H+ (R03191, EC 1.3.1.98). Catalysed by UDP-N-acetylmuramate dehydrogenase: murB (OF122_02280), murB (OF122_07680), murB (OF122_14015). Alternatively: UDP-N-acetylmuramate + NADP+ <=> UDP-N-acetyl-3-(1-carboxyvinyl)-D-glucosamine + NADPH + H+ (R03192, EC 1.3.1.98). Catalysed by UDP-N-acetylmuramate dehydrogenase: murB.

Tryptophan biosynthesis, chorismate => tryptophan (module M00023, complete in this genome)
1. Chorismate <=> Anthranilate. Chorismate + Ammonia <=> Anthranilate + Pyruvate + H2O (R00985, EC 4.1.3.27). Catalysed by anthranilate synthase component I: trpE (OF122_10875); anthranilate synthase component II: OF122_10880. Alternatively: Chorismate + L-Glutamine <=> Anthranilate + Pyruvate + L-Glutamate (R00986, EC 4.1.3.27). Catalysed by anthranilate synthase component I: trpE; anthranilate synthase component II: OF122_10880.
2. Anthranilate <=> N-(5-Phospho-D-ribosyl)anthranilate. N-(5-Phospho-D-ribosyl)anthranilate + Diphosphate <=> Anthranilate + 5-Phospho-alpha-D-ribose 1-diphosphate (R01073, EC 2.4.2.18). Catalysed by anthranilate phosphoribosyltransferase: trpD (OF122_10890).
3. N-(5-Phospho-D-ribosyl)anthranilate <=> 1-(2-Carboxyphenylamino)-1-deoxy-D-ribulose 5-phosphate (R03509, EC 5.3.1.24). Catalysed by phosphoribosylanthranilate isomerase: OF122_19335.
4. 1-(2-Carboxyphenylamino)-1-deoxy-D-ribulose 5-phosphate <=> Indoleglycerol phosphate. 1-(2-Carboxyphenylamino)-1-deoxy-D-ribulose 5-phosphate <=> Indoleglycerol phosphate + CO2 + H2O (R03508, EC 4.1.1.48). Catalysed by indole-3-glycerol phosphate synthase: trpC (OF122_10895).
5. Indoleglycerol phosphate <=> L-Tryptophan. L-Serine + Indoleglycerol phosphate <=> L-Tryptophan + D-Glyceraldehyde 3-phosphate + H2O (R02722, EC 4.2.1.20). Catalysed by tryptophan synthase alpha chain: trpA (OF122_19295); tryptophan synthase beta chain: trpB (OF122_19330).

Ornithine biosynthesis, glutamate => ornithine (module M00028, complete in this genome)
1. L-Glutamate <=> N-Acetyl-L-glutamate. Acetyl-CoA + L-Glutamate <=> CoA + N-Acetyl-L-glutamate (R00259, EC 2.3.1.1). Catalysed by glutamate N-acetyltransferase / amino-acid N-acetyltransferase: argJ (OF122_03295).
2. N-Acetyl-L-glutamate <=> N-Acetyl-L-glutamate 5-phosphate. ATP + N-Acetyl-L-glutamate <=> ADP + N-Acetyl-L-glutamate 5-phosphate (R02649, EC 2.7.2.8). Catalysed by acetylglutamate kinase: argB (OF122_17485).
3. N-Acetyl-L-glutamate 5-phosphate <=> N-Acetyl-L-glutamate 5-semialdehyde. N-Acetyl-L-glutamate 5-semialdehyde + Orthophosphate + NADP+ <=> N-Acetyl-L-glutamate 5-phosphate + NADPH + H+ (R03443, EC 1.2.1.38). Catalysed by N-acetyl-gamma-glutamyl-phosphate reductase: argC (OF122_11645).
4. N-Acetyl-L-glutamate 5-semialdehyde <=> N-Acetylornithine. N-Acetylornithine + 2-Oxoglutarate <=> N-Acetyl-L-glutamate 5-semialdehyde + L-Glutamate (R02283, EC 2.6.1.11). Catalysed by acetylornithine/N-succinyldiaminopimelate aminotransferase: OF122_16740.
5. N-Acetylornithine <=> L-Ornithine. N-Acetylornithine + H2O <=> Acetate + L-Ornithine (R00669, EC 3.5.1.16). Catalysed by acetylornithine deacetylase: argE (OF122_17130). Alternatively: N-Acetylornithine + L-Glutamate <=> L-Ornithine + N-Acetyl-L-glutamate (R02282, EC 2.3.1.35). Catalysed by glutamate N-acetyltransferase / amino-acid N-acetyltransferase: argJ.

Glyoxylate cycle (module M00012, complete in this genome)
1. Acetyl-CoA + Oxaloacetate <=> Citrate. Reaction R00351 (gltA), as in step 1 of module M00009.
2. Citrate <=> cis-Aconitate. Reaction R01325 (acnA), as in step 2 of module M00009.
3. cis-Aconitate <=> Isocitrate. Reaction R01900 (acnA), as in step 2 of module M00009.
4. Isocitrate <=> Glyoxylate. Isocitrate <=> Succinate + Glyoxylate (R00479, EC 4.1.3.1). Catalysed by isocitrate/methylisocitrate lyase: aceA (OF122_00195).
5. Acetyl-CoA + Glyoxylate <=> (S)-Malate. (S)-Malate + CoA <=> Acetyl-CoA + H2O + Glyoxylate (R00472, EC 2.3.3.9). Catalysed by malate synthase: OF122_05730.
6. (S)-Malate <=> Oxaloacetate. Reaction R00342 (mdh), as in step 10 of module M00009.

Galactonate degradation, De Ley-Doudoroff pathway, galactonate => glycerate-3P (module M00552, complete in this genome)
1. D-Galactonate <=> 2-Dehydro-3-deoxy-D-galactonate. D-Galactonate <=> 2-Dehydro-3-deoxy-D-galactonate + H2O (R03033, EC 4.2.1.6). Catalysed by galactonate dehydratase: OF122_04010, OF122_14680.
2. 2-Dehydro-3-deoxy-D-galactonate <=> 2-Dehydro-3-deoxy-6-phospho-D-galactonate. ATP + 2-Dehydro-3-deoxy-D-galactonate <=> ADP + 2-Dehydro-3-deoxy-6-phospho-D-galactonate (R03387, EC 2.7.1.58). Catalysed by 2-dehydro-3-deoxygalactonokinase: OF122_17200.
3. 2-Dehydro-3-deoxy-6-phospho-D-galactonate <=> D-Glyceraldehyde 3-phosphate. 2-Dehydro-3-deoxy-6-phospho-D-galactonate <=> Pyruvate + D-Glyceraldehyde 3-phosphate (R01064, EC 4.1.2.21). Catalysed by 2-dehydro-3-deoxyphosphogalactonate aldolase: OF122_17205.
4. D-Glyceraldehyde 3-phosphate <=> 3-Phospho-D-glyceroyl phosphate. Reaction R01061 (gap, OF122_06695), as in step 5 of module M00003. Alternatively: Reaction R01063 (OF122_06695), as in step 5 of module M00003.
5. 3-Phospho-D-glyceroyl phosphate <=> 3-Phospho-D-glycerate. Reaction R01512 (OF122_04415), as in step 4 of module M00003.

Adenine ribonucleotide degradation, AMP => Urate (module M00958, complete in this genome)
1. AMP <=> IMP. Reaction R00181. No gene is listed for this step.
2. IMP <=> Inosine. IMP + H2O <=> Inosine + Orthophosphate (R01126, EC 3.1.3.5). Catalysed by 5'/3'-nucleotidase: surE (OF122_10355); 5'-nucleotidase / UDP-sugar diphosphatase: OF122_05640.
3. From the substrate of step 1: AMP <=> Adenosine. AMP + H2O <=> Adenosine + Orthophosphate (R00183, EC 3.1.3.5). Catalysed by 5'/3'-nucleotidase: surE; 5'-nucleotidase / UDP-sugar diphosphatase: OF122_05640.
4. Adenosine <=> Inosine. Adenosine + H2O <=> Inosine + Ammonia (R01560, EC 3.5.4.4). Catalysed by purine-nucleoside/S-methyl-5'-thioadenosine phosphorylase / adenosine deaminase: pgeF (OF122_06005).
5. Inosine <=> Hypoxanthine. Inosine + Orthophosphate <=> Hypoxanthine + alpha-D-Ribose 1-phosphate (R01863, EC 2.4.2.1). Catalysed by purine-nucleoside phosphorylase: OF122_17695; purine-nucleoside phosphorylase: deoD (OF122_01095); purine-nucleoside/S-methyl-5'-thioadenosine phosphorylase / adenosine deaminase: pgeF.
6. Hypoxanthine <=> Xanthine. Hypoxanthine + NAD+ + H2O <=> Xanthine + NADH + H+ (R01768, EC 1.17.1.4). Catalysed by xanthine dehydrogenase small subunit: xdhA (OF122_05705); xanthine dehydrogenase large subunit: xdhB (OF122_05710).
7. Xanthine <=> Urate. Xanthine + NAD+ + H2O <=> Urate + NADH + H+ (R02103, EC 1.17.1.4). Catalysed by xanthine dehydrogenase small subunit: xdhA; xanthine dehydrogenase large subunit: xdhB.

Guanine ribonucleotide biosynthesis, IMP => GDP,GTP (module M00050, complete in this genome)
1. IMP <=> Xanthosine 5'-phosphate. IMP + NAD+ + H2O <=> Xanthosine 5'-phosphate + NADH + H+ (R01130, EC 1.1.1.205). Catalysed by IMP dehydrogenase: guaB (OF122_13770).
2. Xanthosine 5'-phosphate <=> GMP. ATP + Xanthosine 5'-phosphate + Ammonia <=> AMP + Diphosphate + GMP (R01230, EC 6.3.5.2). Catalysed by GMP synthase (glutamine-hydrolysing): guaA (OF122_13710). Alternatively: ATP + Xanthosine 5'-phosphate + L-Glutamine + H2O <=> AMP + Diphosphate + GMP + L-Glutamate (R01231, EC 6.3.5.2). Catalysed by GMP synthase (glutamine-hydrolysing): guaA.
3. GMP <=> GDP. ATP + GMP <=> ADP + GDP (R00332, EC 2.7.4.8). Catalysed by guanylate kinase: gmk (OF122_13380).
4. GDP <=> GTP. ATP + GDP <=> ADP + GTP (R00330, EC 2.7.4.6). Catalysed by nucleoside-diphosphate kinase: ndk (OF122_13310).

Pyrimidine ribonucleotide biosynthesis, UMP => UDP/UTP,CDP/CTP (module M00052, complete in this genome)
1. UMP <=> UDP. ATP + UMP <=> ADP + UDP (R00158, EC 2.7.4.22). Catalysed by uridylate kinase: pyrH (OF122_11060).
2. UDP <=> UTP. ATP + UDP <=> ADP + UTP (R00156, EC 2.7.4.6). Catalysed by nucleoside-diphosphate kinase: ndk.
3. UTP <=> CTP. ATP + UTP + Ammonia <=> ADP + Orthophosphate + CTP (R00571, EC 6.3.4.2). Catalysed by CTP synthase: OF122_10855. Alternatively: ATP + UTP + L-Glutamine + H2O <=> ADP + Orthophosphate + CTP + L-Glutamate (R00573, EC 6.3.4.2). Catalysed by CTP synthase: OF122_10855.
4. CTP <=> CDP. ATP + CDP <=> ADP + CTP (R00570, EC 2.7.4.6). Catalysed by nucleoside-diphosphate kinase: ndk.

Ectoine biosynthesis, aspartate => ectoine (module M00033, complete in this genome)
1. L-Aspartate <=> 4-Phospho-L-aspartate. Reaction R00480 (OF122_03365, OF122_18730), as in step 1 of module M00016.
2. 4-Phospho-L-aspartate <=> L-Aspartate 4-semialdehyde. Reaction R02291 (OF122_01135), as in step 2 of module M00016.
3. L-Aspartate 4-semialdehyde <=> L-2,4-Diaminobutanoate. L-Glutamate + L-Aspartate 4-semialdehyde <=> 2-Oxoglutarate + L-2,4-Diaminobutanoate (R06977, EC 2.6.1.76). Catalysed by diaminobutyrate-2-oxoglutarate transaminase: ectB (OF122_18745); L-2,4-diaminobutyrate transaminase: OF122_17070.
4. L-2,4-Diaminobutanoate <=> N(gamma)-Acetyldiaminobutyrate. L-2,4-Diaminobutanoate + Acetyl-CoA <=> N(gamma)-Acetyldiaminobutyrate + CoA (R06978, EC 2.3.1.178). Catalysed by L-2,4-diaminobutyric acid acetyltransferase: ectA (OF122_18750).
5. N(gamma)-Acetyldiaminobutyrate <=> Ectoine. N(gamma)-Acetyldiaminobutyrate <=> H2O + Ectoine (R06979, EC 4.2.1.108). Catalysed by L-ectoine synthase: OF122_18740.

NAD biosynthesis, aspartate => quinolinate => NAD (module M00115, complete in this genome)
1. L-Aspartate <=> Iminoaspartate. L-Aspartate + Oxygen <=> Iminoaspartate + Hydrogen peroxide (R00481, EC 1.4.3.16). Catalysed by L-aspartate oxidase: OF122_03845.
2. Iminoaspartate <=> Quinolinate. Quinolinate + 2 H2O + Orthophosphate <=> Iminoaspartate + Glycerone phosphate (R04292, EC 2.5.1.72). Catalysed by quinolinate synthase: nadA (OF122_03840).
3. Quinolinate <=> Nicotinate D-ribonucleotide. Nicotinate D-ribonucleotide + Diphosphate + CO2 <=> Quinolinate + 5-Phospho-alpha-D-ribose 1-diphosphate (R03348, EC 2.4.2.19). Catalysed by nicotinate-nucleotide pyrophosphorylase (carboxylating): nadC (OF122_14410).
4. Nicotinate D-ribonucleotide <=> Deamino-NAD+. ATP + Nicotinate D-ribonucleotide <=> Diphosphate + Deamino-NAD+ (R03005, EC 2.7.7.18). Catalysed by nicotinate-nucleotide adenylyltransferase: OF122_01350.
5. Deamino-NAD+ <=> NAD+. ATP + Deamino-NAD+ + Ammonia <=> AMP + Diphosphate + NAD+ (R00189, EC 6.3.1.5). Catalysed by NAD+ synthase: OF122_14485.

Coenzyme A biosynthesis, pantothenate => CoA (module M00120, complete in this genome)
1. Pantothenate <=> D-4'-Phosphopantothenate. ATP + Pantothenate <=> ADP + D-4'-Phosphopantothenate (R03018, EC 2.7.1.33). Catalysed by type I pantothenate kinase: coaA (OF122_00475).
2. D-4'-Phosphopantothenate <=> (R)-4'-Phosphopantothenoyl-L-cysteine. CTP + D-4'-Phosphopantothenate + L-Cysteine <=> CMP + Diphosphate + (R)-4'-Phosphopantothenoyl-L-cysteine (R04231, EC 6.3.2.5). Catalysed by phosphopantothenoylcysteine decarboxylase / phosphopantothenate---cysteine ligase: coaBC (OF122_19630).
3. (R)-4'-Phosphopantothenoyl-L-cysteine <=> Pantetheine 4'-phosphate. (R)-4'-Phosphopantothenoyl-L-cysteine <=> Pantetheine 4'-phosphate + CO2 (R03269, EC 4.1.1.36). Catalysed by phosphopantothenoylcysteine decarboxylase / phosphopantothenate---cysteine ligase: coaBC.
4. Pantetheine 4'-phosphate <=> Dephospho-CoA. ATP + Pantetheine 4'-phosphate <=> Diphosphate + Dephospho-CoA (R03035, EC 2.7.7.3). Catalysed by pantetheine-phosphate adenylyltransferase: coaD (OF122_10485).
5. Dephospho-CoA <=> CoA. ATP + Dephospho-CoA <=> ADP + CoA (R00130, EC 2.7.1.24). Catalysed by dephospho-CoA kinase: coaE (OF122_00570).

Molybdenum cofactor biosynthesis, GTP => molybdenum cofactor (module M00880, complete in this genome)
1. GTP <=> (8S)-3',8-Cyclo-7,8-dihydroguanosine 5'-triphosphate. GTP + S-Adenosyl-L-methionine + Reduced acceptor <=> (8S)-3',8-Cyclo-7,8-dihydroguanosine 5'-triphosphate + 5'-Deoxyadenosine + L-Methionine + Acceptor (R09394, EC 4.1.99.22). Catalysed by GTP 3',8-cyclase: moaA (OF122_14515).
2. (8S)-3',8-Cyclo-7,8-dihydroguanosine 5'-triphosphate <=> Precursor Z. (8S)-3',8-Cyclo-7,8-dihydroguanosine 5'-triphosphate + H2O <=> Precursor Z + Diphosphate (R11372, EC 4.6.1.17). Catalysed by cyclic pyranopterin monophosphate synthase: moaC (OF122_10900).
3. Precursor Z <=> Molybdopterin. Precursor Z + 2 Thiocarboxy-[sulfur-carrier protein] <=> Molybdopterin + 2 Sulfur-carrier protein (R09395, EC 2.8.1.12). Catalysed by molybdopterin synthase catalytic subunit: OF122_06065.
4. Molybdopterin <=> Adenylated molybdopterin. ATP + Molybdopterin <=> Diphosphate + Adenylated molybdopterin (R09726, EC 2.7.7.75). Catalysed by molybdopterin adenylyltransferase: moaB (OF122_15745).
5. Adenylated molybdopterin <=> Molybdoenzyme molybdenum cofactor. Adenylated molybdopterin + Molybdate <=> Molybdoenzyme molybdenum cofactor + AMP + H2O (R09735, EC 2.10.1.1). Catalysed by molybdopterin molybdotransferase: OF122_10905.

Adenine ribonucleotide biosynthesis, IMP => ADP,ATP (module M00049, complete in this genome)
1. IMP <=> N6-(1,2-Dicarboxyethyl)-AMP. GTP + IMP + L-Aspartate <=> GDP + Orthophosphate + N6-(1,2-Dicarboxyethyl)-AMP (R01135, EC 6.3.4.4). Catalysed by adenylosuccinate synthase: OF122_04640.
2. N6-(1,2-Dicarboxyethyl)-AMP <=> AMP. N6-(1,2-Dicarboxyethyl)-AMP <=> Fumarate + AMP (R01083, EC 4.3.2.2). Catalysed by adenylosuccinate lyase: purB.
3. AMP <=> ADP. ATP + AMP <=> 2 ADP (R00127, EC 2.7.4.3). Catalysed by adenylate kinase: OF122_09430.
4. ADP <=> ATP. ATP + NDP <=> ADP + Nucleoside triphosphate (R00331, EC 2.7.4.6). Catalysed by nucleoside-diphosphate kinase: ndk.

Entner-Doudoroff pathway, glucose-6P => glyceraldehyde-3P + pyruvate (module M00008, complete in this genome)
1. beta-D-Glucose 6-phosphate <=> D-Glucono-1,5-lactone 6-phosphate. Reaction R02736 (zwf), as in step 1 of module M00004.
2. D-Glucono-1,5-lactone 6-phosphate <=> 6-Phospho-D-gluconate. Reaction R02035 (pgl), as in step 2 of module M00004.
3. 6-Phospho-D-gluconate <=> 2-Dehydro-3-deoxy-6-phospho-D-gluconate. 6-Phospho-D-gluconate <=> 2-Dehydro-3-deoxy-6-phospho-D-gluconate + H2O (R02036, EC 4.2.1.12). Catalysed by phosphogluconate dehydratase: edd (OF122_17790).
4. 2-Dehydro-3-deoxy-6-phospho-D-gluconate <=> D-Glyceraldehyde 3-phosphate + Pyruvate (R05605, EC 4.1.2.14). Catalysed by 2-dehydro-3-deoxyphosphogluconate aldolase / (4S)-4-hydroxy-2-oxoglutarate aldolase: eda (OF122_03835).

Glycine cleavage system (module M00621, complete in this genome)
1. Glycine + Lipoylprotein <=> [Protein]-S8-aminomethyldihydrolipoyllysine + CO2 (R03425, EC 1.4.4.2). Catalysed by glycine cleavage system P protein (glycine dehydrogenase) subunit 1: gcvPA (OF122_15840); glycine cleavage system P protein (glycine dehydrogenase) subunit 2: gcvPB (OF122_15835).
2. [Protein]-S8-aminomethyldihydrolipoyllysine + Tetrahydrofolate <=> Dihydrolipoylprotein + 5,10-Methylenetetrahydrofolate + Ammonia (R04125, EC 2.1.2.10). Catalysed by glycine cleavage system T protein (aminomethyltransferase): gcvT (OF122_15850).
3. Dihydrolipoylprotein <=> Lipoylprotein. Dihydrolipoylprotein + NAD+ <=> Lipoylprotein + NADH + H+ (R03815, EC 1.8.1.4). Catalysed by dihydrolipoyl dehydrogenase: lpdA.
4. From the substrate of step 2: Glycine + Tetrahydrofolate <=> Ammonia + 5,10-Methylenetetrahydrofolate. Glycine + Tetrahydrofolate + NAD+ <=> 5,10-Methylenetetrahydrofolate + Ammonia + CO2 + NADH + H+ (R01221, EC 1.4.1.27). Catalysed by glycine cleavage system P protein (glycine dehydrogenase) subunit 1: gcvPA; glycine cleavage system P protein (glycine dehydrogenase) subunit 2: gcvPB; dihydrolipoyl dehydrogenase: lpdA; glycine cleavage system T protein (aminomethyltransferase): gcvT; glycine cleavage system H protein: gcvH (OF122_15845).

Leucine biosynthesis, 2-oxoisovalerate => 2-oxoisocaproate (module M00432, complete in this genome)
1. 3-Methyl-2-oxobutanoic acid + Acetyl-CoA <=> alpha-Isopropylmalate. alpha-Isopropylmalate + CoA <=> Acetyl-CoA + 3-Methyl-2-oxobutanoic acid + H2O (R01213, EC 2.3.3.13). Catalysed by 2-isopropylmalate synthase: OF122_08070, cimA (OF122_14445).
2. alpha-Isopropylmalate => (2R,3S)-3-Isopropylmalate. alpha-Isopropylmalate <=> 2-Isopropylmaleate + H2O (R03968, EC 4.2.1.33). Catalysed by 3-isopropylmalate/(R)-2-methylmalate dehydratase large subunit: leuC (OF122_00955); 3-isopropylmalate/(R)-2-methylmalate dehydratase small subunit: leuD (OF122_01100). Then: (2R,3S)-3-Isopropylmalate <=> 2-Isopropylmaleate + H2O (R04001, EC 4.2.1.33). Catalysed by 3-isopropylmalate/(R)-2-methylmalate dehydratase large subunit: leuC; 3-isopropylmalate/(R)-2-methylmalate dehydratase small subunit: leuD.
3. (2R,3S)-3-Isopropylmalate <=> 4-Methyl-2-oxopentanoate. (2R,3S)-3-Isopropylmalate + NAD+ <=> (2S)-2-Isopropyl-3-oxosuccinate + NADH + H+ (R04426, EC 1.1.1.85). Catalysed by 3-isopropylmalate dehydrogenase: leuB (OF122_01110), OF122_10955. Then: 4-Methyl-2-oxopentanoate + CO2 <=> (2S)-2-Isopropyl-3-oxosuccinate (R01652). Non-enzymatic.

Fatty acid biosynthesis, initiation (module M00082, complete in this genome)
1. Acetyl-CoA <=> Malonyl-CoA. ATP + Acetyl-CoA + HCO3- <=> ADP + Orthophosphate + Malonyl-CoA (R00742, EC 6.4.1.2). Catalysed by acetyl-CoA carboxylase, biotin carboxylase subunit: accC (OF122_09960); acetyl-CoA carboxylase carboxyl transferase subunit alpha: OF122_03270; acetyl-CoA carboxylase carboxyl transferase subunit beta: accD (OF122_19290); acetyl-CoA carboxylase biotin carboxyl carrier protein: accB (OF122_09965).
2. Malonyl-CoA <=> Malonyl-[acyl-carrier protein]. Malonyl-CoA + Acyl-carrier protein <=> CoA + Malonyl-[acyl-carrier protein] (R01626, EC 2.3.1.39). Catalysed by [acyl-carrier-protein] S-malonyltransferase: fabD (OF122_13410).
3. From the substrate of step 1: Acetyl-CoA <=> Acetyl-[acyl-carrier protein]. Reaction R01624. No gene is listed for this step.
4. Acetyl-[acyl-carrier protein] + Malonyl-[acyl-carrier protein] <=> Acetoacetyl-[acp]. Reaction R04355 (fabB, fabF), as in step 1 of module M00083.
- Alternative to steps 3-4: Acetyl-CoA + Malonyl-[acyl-carrier protein] <=> Acetoacetyl-[acp]. Acetyl-CoA + Malonyl-[acyl-carrier protein] <=> Acetoacetyl-[acp] + CoA + CO2 (R10707, EC 2.3.1.180). Catalysed by 3-oxoacyl-[acyl-carrier-protein] synthase III: OF122_11765.

dTDP-L-Rha biosynthesis, Glc-1P => dTDP-L-Rha (module M00793, complete in this genome)
1. D-Glucose 1-phosphate <=> dTDP-glucose. dTTP + D-Glucose 1-phosphate <=> Diphosphate + dTDP-glucose (R02328, EC 2.7.7.24). Catalysed by glucose-1-phosphate thymidylyltransferase: rfbA (OF122_02075).
2. dTDP-glucose <=> dTDP-4-oxo-6-deoxy-D-glucose. dTDP-glucose <=> dTDP-4-oxo-6-deoxy-D-glucose + H2O (R06513, EC 4.2.1.46). Catalysed by dTDP-glucose 4,6-dehydratase: rfbB (OF122_02085).
3. dTDP-4-oxo-6-deoxy-D-glucose <=> dTDP-4-dehydro-beta-L-rhamnose (R06514, EC 5.1.3.13). Catalysed by dTDP-4-dehydrorhamnose 3,5-epimerase: rfbC (OF122_02090).
4. dTDP-4-dehydro-beta-L-rhamnose <=> dTDP-L-rhamnose. dTDP-L-rhamnose + NADP+ <=> dTDP-4-dehydro-beta-L-rhamnose + NADPH + H+ (R02777, EC 1.1.1.133). Catalysed by dTDP-4-dehydrorhamnose reductase: rfbD (OF122_02080).

Glycogen biosynthesis, glucose-1P => glycogen/starch (module M00854, complete in this genome)
1. D-Glucose 1-phosphate <=> UDP-glucose. UTP + D-Glucose 1-phosphate <=> Diphosphate + UDP-glucose (R00289, EC 2.7.7.9). Catalysed by UTP--glucose-1-phosphate uridylyltransferase: galU (OF122_03890).
2. UDP-glucose <=> Amylose. Reaction R00292. No gene is listed for this step.
3. From the substrate of step 1: D-Glucose 1-phosphate <=> ADP-glucose. ATP + D-Glucose 1-phosphate <=> Diphosphate + ADP-glucose (R00948, EC 2.7.7.27). Catalysed by glucose-1-phosphate adenylyltransferase: glgC (OF122_07465).
4. ADP-glucose <=> Amylose. ADP-glucose + Amylose <=> ADP + Amylose (R02421, EC 2.4.1.21). Catalysed by starch synthase: glgA (OF122_07470).
5. Amylose <=> Starch (R02110, EC 2.4.1.18). Catalysed by 1,4-alpha-glucan branching enzyme: glgB (OF122_07460).

Lipoic acid biosynthesis, plants and bacteria, octanoyl-ACP => dihydrolipoyl-E2/H (module M00881, complete in this genome)
1. Octanoyl-[acp] <=> [Lipoyl-carrier protein E2]-N6-octanoyl-L-lysine. Octanoyl-[acp] + Lipoyl-carrier protein E2 <=> [Lipoyl-carrier protein E2]-N6-octanoyl-L-lysine + Acyl-carrier protein (R12427, EC 2.3.1.181). Catalysed by lipoyl(octanoyl) transferase: lipB (OF122_09515).
2. [Lipoyl-carrier protein E2]-N6-octanoyl-L-lysine <=> Enzyme N6-(dihydrolipoyl)lysine. [Lipoyl-carrier protein E2]-N6-octanoyl-L-lysine + [Fe-S] cluster scaffold protein carrying a [4Fe-4S]2+ cluster + 2 S-Adenosyl-L-methionine + 2 Reduced [2Fe-2S] ferredoxin + 8 H+ <=> Enzyme N6-(dihydrolipoyl)lysine + [Fe-S] cluster scaffold protein + 2 Hydrogen sulfide + 4 Fe2+ + 2 L-Methionine + 2 5'-Deoxyadenosine + 2 Oxidized [2Fe-2S] ferredoxin (R12423, EC 2.8.1.8). Catalysed by lipoyl synthase: lipA (OF122_10800).
3. From the substrate of step 1: Octanoyl-[acp] <=> [Glycine cleavage system H]-N6-octanoyl-L-lysine. Octanoyl-[acp] + Glycine cleavage system H <=> [Glycine cleavage system H]-N6-octanoyl-L-lysine + Acyl-carrier protein (R12428, EC 2.3.1.181). Catalysed by lipoyl(octanoyl) transferase: lipB.
4. [Glycine cleavage system H]-N6-octanoyl-L-lysine <=> Dihydrolipoylprotein. [Glycine cleavage system H]-N6-octanoyl-L-lysine + [Fe-S] cluster scaffold protein carrying a [4Fe-4S]2+ cluster + 2 S-Adenosyl-L-methionine + 2 Reduced [2Fe-2S] ferredoxin + 8 H+ <=> Dihydrolipoylprotein + [Fe-S] cluster scaffold protein + 2 Hydrogen sulfide + 4 Fe2+ + 2 L-Methionine + 2 5'-Deoxyadenosine + 2 Oxidized [2Fe-2S] ferredoxin (R12424, EC 2.8.1.8). Catalysed by lipoyl synthase: lipA.

Guanine ribonucleotide degradation, GMP => Urate (module M00959, complete in this genome)
1. GMP <=> Guanosine. GMP + H2O <=> Guanosine + Orthophosphate (R01227, EC 3.1.3.5). Catalysed by 5'/3'-nucleotidase: surE; 5'-nucleotidase / UDP-sugar diphosphatase: OF122_05640.
2. Guanosine <=> Guanine. Guanosine + Orthophosphate <=> Guanine + alpha-D-Ribose 1-phosphate (R02147, EC 2.4.2.1). Catalysed by purine-nucleoside phosphorylase: OF122_17695; purine-nucleoside phosphorylase: deoD; purine-nucleoside/S-methyl-5'-thioadenosine phosphorylase / adenosine deaminase: pgeF.
3. Guanine <=> Xanthine. Guanine + H2O <=> Xanthine + Ammonia (R01676, EC 3.5.4.3). Catalysed by guanine deaminase: guaD (OF122_05725).
4. Xanthine <=> Urate. Reaction R02103 (xdhA, xdhB), as in step 7 of module M00958.

Serine biosynthesis, glycerate-3P => serine (module M00020, complete in this genome)
1. 3-Phospho-D-glycerate <=> 3-Phosphonooxypyruvate. 3-Phospho-D-glycerate + NAD+ <=> 3-Phosphonooxypyruvate + NADH + H+ (R01513, EC 1.1.1.95). Catalysed by D-3-phosphoglycerate dehydrogenase / 2-oxoglutarate reductase: serA (OF122_04630).
2. 3-Phosphonooxypyruvate <=> O-Phospho-L-serine. O-Phospho-L-serine + 2-Oxoglutarate <=> 3-Phosphonooxypyruvate + L-Glutamate (R04173, EC 2.6.1.52). Catalysed by phosphoserine aminotransferase: OF122_04625.
3. O-Phospho-L-serine <=> L-Serine. O-Phospho-L-serine + H2O <=> L-Serine + Orthophosphate (R00582, EC 3.1.3.3). Catalysed by phosphoserine phosphatase: serB (OF122_07935).

Proline biosynthesis, glutamate => proline (module M00015, complete in this genome)
1. L-Glutamate <=> L-Glutamyl 5-phosphate. ATP + L-Glutamate <=> ADP + L-Glutamyl 5-phosphate (R00239, EC 2.7.2.11). Catalysed by glutamate 5-kinase: proB (OF122_01360).
2. L-Glutamyl 5-phosphate <=> L-Glutamate 5-semialdehyde. L-Glutamate 5-semialdehyde + Orthophosphate + NADP+ <=> L-Glutamyl 5-phosphate + NADPH + H+ (R03313, EC 1.2.1.41). Catalysed by glutamate-5-semialdehyde dehydrogenase: OF122_01355.
3. L-Glutamate 5-semialdehyde <=> (S)-1-Pyrroline-5-carboxylate. L-Glutamate 5-semialdehyde <=> (S)-1-Pyrroline-5-carboxylate + H2O (R03314). Non-enzymatic.
4. (S)-1-Pyrroline-5-carboxylate <=> L-Proline. L-Proline + NADP+ <=> (S)-1-Pyrroline-5-carboxylate + NADPH + H+ (R01251, EC 1.5.1.2). Catalysed by pyrroline-5-carboxylate reductase: proC (OF122_06035).

Propanoyl-CoA metabolism, propanoyl-CoA => succinyl-CoA (module M00741, complete in this genome)
1. Propanoyl-CoA <=> (S)-Methylmalonyl-CoA. ATP + Propanoyl-CoA + HCO3- <=> ADP + Orthophosphate + (S)-Methylmalonyl-CoA (R01859, EC 6.4.1.3). Catalysed by propionyl-CoA carboxylase alpha subunit: OF122_05825; propionyl-CoA carboxylase beta subunit: OF122_05820.
2. (S)-Methylmalonyl-CoA <=> (R)-Methylmalonyl-CoA. (R)-Methylmalonyl-CoA <=> (S)-Methylmalonyl-CoA (R02765, EC 5.1.99.1). Catalysed by methylmalonyl-CoA/ethylmalonyl-CoA epimerase: mce (OF122_05835).
3. (R)-Methylmalonyl-CoA <=> Succinyl-CoA (R00833, EC 5.4.99.2). Catalysed by methylmalonyl-CoA mutase: scpA (OF122_05830).

Assimilatory nitrate reduction, nitrate => ammonia (module M00531, complete in this genome)
1. Nitrate <=> Nitrite. Nitrite + Acceptor + H2O <=> Nitrate + Reduced acceptor (R00798, EC 1.7.99.-). Catalysed by assimilatory nitrate reductase catalytic subunit: OF122_05220.
2. Nitrite <=> Ammonia. Ammonia + 3 NAD+ + 2 H2O <=> Nitrite + 3 NADH + 3 H+ (R00787, EC 1.7.1.4). Catalysed by nitrite reductase [NAD(P)H] small subunit: nirD (OF122_05215); nitrite reductase [NAD(P)H] large subunit: nirB (OF122_05210). Alternatively: Ammonia + 3 NADP+ + 2 H2O <=> Nitrite + 3 NADPH + 3 H+ (R00789, EC 1.7.1.4). Catalysed by nitrite reductase [NAD(P)H] small subunit: nirD; nitrite reductase [NAD(P)H] large subunit: nirB.

Arginine biosynthesis, ornithine => arginine (module M00844, complete in this genome)
1. Carbamoyl phosphate + L-Ornithine <=> L-Citrulline. Carbamoyl phosphate + L-Ornithine <=> Orthophosphate + L-Citrulline (R01398, EC 2.1.3.3). Catalysed by ornithine carbamoyltransferase: argF (OF122_16735).
2. L-Citrulline + L-Aspartate <=> N-(L-Arginino)succinate. ATP + L-Citrulline + L-Aspartate <=> AMP + Diphosphate + N-(L-Arginino)succinate (R01954, EC 6.3.4.5). Catalysed by argininosuccinate synthase: OF122_00895.
3. N-(L-Arginino)succinate <=> L-Arginine + Fumarate. N-(L-Arginino)succinate <=> Fumarate + L-Arginine (R01086, EC 4.3.2.1). Catalysed by argininosuccinate lyase: argH (OF122_02975), argH (OF122_17285).

UDP-Xyl/L-Ara biosynthesis, UDP-Glc => UDP-Xyl => UDP-L-Ala (module M00997, complete in this genome)
1. UDP-glucose <=> UDP-glucuronate. UDP-glucose + H2O + 2 NAD+ <=> UDP-glucuronate + 2 NADH + 2 H+ (R00286, EC 1.1.1.22). Catalysed by UDPglucose 6-dehydrogenase: OF122_01595, OF122_13665.
2. UDP-glucuronate <=> UDP-D-xylose. UDP-glucuronate <=> UDP-D-xylose + CO2 (R01384, EC 4.1.1.35). Catalysed by UDP-glucuronate decarboxylase: OF122_13650.
3. UDP-D-xylose <=> UDP-L-arabinose. UDP-L-arabinose <=> UDP-D-xylose (R01473, EC 5.1.3.5). Catalysed by UDP-arabinose 4-epimerase: galE (OF122_13655).

Cysteine biosynthesis, serine => cysteine (module M00021, complete in this genome)
1. L-Serine <=> O-Acetyl-L-serine. L-Serine + Acetyl-CoA <=> O-Acetyl-L-serine + CoA (R00586, EC 2.3.1.30). Catalysed by serine O-acetyltransferase: cysE (OF122_08750).
2. O-Acetyl-L-serine + Hydrogen sulfide <=> L-Cysteine. O-Acetyl-L-serine + Hydrogen sulfide <=> L-Cysteine + Acetate (R00897, EC 2.5.1.47). Catalysed by cysteine synthase: OF122_11380.

Polyamine biosynthesis, arginine => ornithine => putrescine (module M00134, complete in this genome)
1. L-Arginine <=> L-Ornithine. L-Arginine + H2O <=> L-Ornithine + Urea (R00551, EC 3.5.3.1). Catalysed by arginase: rocF (OF122_10450).
2. L-Ornithine <=> Putrescine. L-Ornithine <=> Putrescine + CO2 (R00670, EC 4.1.1.17). Catalysed by ornithine decarboxylase: OF122_09460.

Glutathione biosynthesis, glutamate => glutathione (module M00118, complete in this genome)
1. L-Glutamate <=> gamma-L-Glutamyl-L-cysteine. ATP + L-Glutamate + L-Cysteine <=> ADP + Orthophosphate + gamma-L-Glutamyl-L-cysteine (R00894, EC 6.3.2.2). Catalysed by glutamate---cysteine ligase: OF122_15965.
2. gamma-L-Glutamyl-L-cysteine <=> Glutathione. ATP + gamma-L-Glutamyl-L-cysteine + Glycine <=> ADP + Orthophosphate + Glutathione (R00497, EC 6.3.2.3). Catalysed by glutathione synthase: gshB (OF122_00375).

CAM (Crassulacean acid metabolism), light (module M00169, complete in this genome)
1. (S)-Malate <=> Pyruvate + CO2. (S)-Malate + NADP+ <=> Pyruvate + CO2 + NADPH + H+ (R00216, EC 1.1.1.40). Catalysed by malate dehydrogenase (oxaloacetate-decarboxylating)(NADP+): OF122_09835.
2. Pyruvate <=> Phosphoenolpyruvate. ATP + Pyruvate + Orthophosphate <=> AMP + Phosphoenolpyruvate + Diphosphate (R00206, EC 2.7.9.1). Catalysed by pyruvate, orthophosphate dikinase: OF122_15615.

Proline degradation, proline => glutamate (module M00970, complete in this genome)
1. L-Proline <=> (S)-1-Pyrroline-5-carboxylate. L-Proline + Quinone <=> (S)-1-Pyrroline-5-carboxylate + Hydroquinone (R01253, EC 1.5.5.2). Catalysed by RHH-type transcriptional regulator, proline utilization regulon repressor / proline dehydrogenase / delta 1-pyrroline-5-carboxylate dehydrogenase: putA (OF122_15585).
2. (S)-1-Pyrroline-5-carboxylate <=> L-Glutamate 5-semialdehyde. L-Glutamate 5-semialdehyde <=> (S)-1-Pyrroline-5-carboxylate + H2O (R03314). Non-enzymatic.
3. L-Glutamate 5-semialdehyde <=> L-Glutamate. L-Glutamate 5-semialdehyde + NADP+ + H2O <=> L-Glutamate + NADPH + H+ (R13148, EC 1.2.1.88). Catalysed by RHH-type transcriptional regulator, proline utilization regulon repressor / proline dehydrogenase / delta 1-pyrroline-5-carboxylate dehydrogenase: putA.

beta-Oxidation (module M00087, partly present)
1. Palmitoyl-CoA <=> trans-Hexadec-2-enoyl-CoA. Palmitoyl-CoA + FAD <=> trans-Hexadec-2-enoyl-CoA + FADH2 (R01279, EC 1.3.99.-). Catalysed by acyl-CoA dehydrogenase: OF122_04175.
2. trans-Hexadec-2-enoyl-CoA <=> (S)-3-Hydroxyhexadecanoyl-CoA. (S)-3-Hydroxyhexadecanoyl-CoA <=> trans-Hexadec-2-enoyl-CoA + H2O (R04738, EC 4.2.1.17). Catalysed by 3-hydroxyacyl-CoA dehydrogenase / enoyl-CoA hydratase / 3-hydroxybutyryl-CoA epimerase: OF122_04180.
3. (S)-3-Hydroxyhexadecanoyl-CoA <=> 3-Oxopalmitoyl-CoA. (S)-3-Hydroxyhexadecanoyl-CoA + NAD+ <=> 3-Oxopalmitoyl-CoA + NADH + H+ (R04737, EC 1.1.1.35). Catalysed by 3-hydroxyacyl-CoA dehydrogenase / enoyl-CoA hydratase / 3-hydroxybutyryl-CoA epimerase: OF122_04180.
4. 3-Oxopalmitoyl-CoA <=> Tetradecanoyl-CoA + Acetyl-CoA. Reaction R03991. No gene is listed for this step.
5. Tetradecanoyl-CoA <=> trans-Tetradec-2-enoyl-CoA. Tetradecanoyl-CoA + FAD <=> trans-Tetradec-2-enoyl-CoA + FADH2 (R03990, EC 1.3.99.-). Catalysed by acyl-CoA dehydrogenase: OF122_04175.
6. trans-Tetradec-2-enoyl-CoA <=> (S)-3-Hydroxytetradecanoyl-CoA. (S)-3-Hydroxytetradecanoyl-CoA <=> trans-Tetradec-2-enoyl-CoA + H2O (R04740, EC 4.2.1.17). Catalysed by 3-hydroxyacyl-CoA dehydrogenase / enoyl-CoA hydratase / 3-hydroxybutyryl-CoA epimerase: OF122_04180.
7. (S)-3-Hydroxytetradecanoyl-CoA <=> 3-Oxotetradecanoyl-CoA. (S)-3-Hydroxytetradecanoyl-CoA + NAD+ <=> 3-Oxotetradecanoyl-CoA + NADH (R04739, EC 1.1.1.35). Catalysed by 3-hydroxyacyl-CoA dehydrogenase / enoyl-CoA hydratase / 3-hydroxybutyryl-CoA epimerase: OF122_04180.
8. 3-Oxotetradecanoyl-CoA <=> Lauroyl-CoA + Acetyl-CoA. Reaction R03858. No gene is listed for this step.
9. Lauroyl-CoA <=> 2-trans-Dodecenoyl-CoA. Lauroyl-CoA + FAD <=> 2-trans-Dodecenoyl-CoA + FADH2 (R03857, EC 1.3.99.-). Catalysed by acyl-CoA dehydrogenase: OF122_04175.
10. 2-trans-Dodecenoyl-CoA <=> (S)-3-Hydroxydodecanoyl-CoA. (S)-3-Hydroxydodecanoyl-CoA <=> 2-trans-Dodecenoyl-CoA + H2O (R04170, EC 4.2.1.17). Catalysed by 3-hydroxyacyl-CoA dehydrogenase / enoyl-CoA hydratase / 3-hydroxybutyryl-CoA epimerase: OF122_04180.
11. (S)-3-Hydroxydodecanoyl-CoA <=> 3-Oxododecanoyl-CoA. (S)-3-Hydroxydodecanoyl-CoA + NAD+ <=> 3-Oxododecanoyl-CoA + NADH + H+ (R04741, EC 1.1.1.35). Catalysed by 3-hydroxyacyl-CoA dehydrogenase / enoyl-CoA hydratase / 3-hydroxybutyryl-CoA epimerase: OF122_04180.
12. 3-Oxododecanoyl-CoA <=> Decanoyl-CoA + Acetyl-CoA. Reaction R04742. No gene is listed for this step.
13. Decanoyl-CoA <=> trans-Dec-2-enoyl-CoA. Decanoyl-CoA + FAD <=> trans-Dec-2-enoyl-CoA + FADH2 (R04754, EC 1.3.99.-). Catalysed by acyl-CoA dehydrogenase: OF122_04175.
14. trans-Dec-2-enoyl-CoA <=> (S)-Hydroxydecanoyl-CoA. (S)-Hydroxydecanoyl-CoA <=> trans-Dec-2-enoyl-CoA + H2O (R04744, EC 4.2.1.17). Catalysed by 3-hydroxyacyl-CoA dehydrogenase / enoyl-CoA hydratase / 3-hydroxybutyryl-CoA epimerase: OF122_04180.
15. (S)-Hydroxydecanoyl-CoA <=> 3-Oxodecanoyl-CoA. Reaction R04743. No gene is listed for this step.
16. 3-Oxodecanoyl-CoA <=> Octanoyl-CoA + Acetyl-CoA. Reaction R03778. No gene is listed for this step.
17. Octanoyl-CoA <=> trans-Oct-2-enoyl-CoA. Octanoyl-CoA + FAD <=> trans-Oct-2-enoyl-CoA + FADH2 (R03777, EC 1.3.99.-). Catalysed by acyl-CoA dehydrogenase: OF122_04175.
